One subsystem of AGORA2 Bifidobacterium asteroides Hma3, a genome-scale metabolic model of Bifidobacterium asteroides Hma3, version 2.01: 13 reactions and 6 genes.

reaction | equation | compartment | EC | gene rule | PMID
aconitase (half-reaction A, Citrate hydro-lyase) | Citrate ⇌ cis-Aconitate + H2O | cytosol | 4.2.1.3 | unknown gene and JF71_RS03165 | -
aconitase (half-reaction B, Isocitrate hydro-lyase) | cis-Aconitate + H2O ⇌ Isocitrate | cytosol | 4.2.1.3 | unknown gene and JF71_RS03165 | -
Oxaloacetate synthase, reversible | Citrate + CoA + H+ ⇌ Acetyl-CoA + H2O + Oxaloacetate | cytosol | 2.3.3.1, 2.3.3.3, 4.1.3.7 | JF71_RS06180 | -
Malate Dehydrogenase | L-malate + NAD+ ⇌ H+ + NADH + Oxaloacetate | cytosol | 1.1.1.299, 1.1.1.37 | - | -
phosphoenolpyruvate carboxykinase | ATP + Oxaloacetate → ADP + CO2 + Phosphoenolpyruvate | cytosol | 4.1.1.49 | - | -
succinate dehyrdogenase | FADH2 + Ubiquinone-8 ⇌ FAD + Ubiquinol-8 | cytosol | 1.3.99.1 | JF71_RS09270 and JF71_RS05040 | -
fumarate reductase | Fumarate + Menaquinol 8 → Menaquinone 8 + Succinate | cytosol | 1.3.99.1 | JF71_RS05040 or (JF71_RS05040 and JF71_RS09270) | -
succinate dehydrogenase | FAD + Succinate ⇌ FADH2 + Fumarate | cytosol | 1.3.5.2 | JF71_RS05040 and JF71_RS09270 and unknown gene | -
fumarate reductase | 2-Demethylmenaquinol 8 + Fumarate → 2-Demethylmenaquinone 8 + Succinate | cytosol | 1.3.99.1 | JF71_RS05040 or (JF71_RS05040 and JF71_RS09270) | -
succinate dehydrogenase (irreversible) | Ubiquinone-8 + Succinate → Fumarate + Ubiquinol-8 | cytosol | 1.3.5.2 | JF71_RS05040 or (JF71_RS05040 and JF71_RS09270) | -
fumarate reductase | Fumarate + Ubiquinol-8 → Ubiquinone-8 + Succinate | cytosol | 1.3.99.1 | - | -
succinyl-CoA synthetase (ADP-forming) | ATP + CoA + Succinate ⇌ ADP + phosphate + Succinyl-CoA | cytosol | 6.2.1.5 | JF71_RS04040 and JF71_RS04035 | -
Fumarase | Fumarate + H2O ⇌ L-malate | cytosol | 4.2.1.2 | - | -

Genes: JF71_RS03165, JF71_RS05040, JF71_RS09270, JF71_RS06180, JF71_RS04040, JF71_RS04035

Subsystem: Citric acid cycle